e_coli_core_irreversible (dmccloskey/SBaaS): Oxidative Phosphorylation
Organism: Escherichia coli str. K-12 substr. MG1655
9 reactions and 38 genes.

- AMP + ATP -> 2 ADP in the cytosol. adenylate kinase (EC 2.7.4.3), encoded by adk.
- H2O + ATP -> H+ + Phosphate + ADP in the cytosol. ATP maintenance requirement (EC 3.6.1.15, 3.6.1.3, 3.6.1.5), no gene assigned.
- 4 H+ [extraorganism] + Phosphate [cytosol] + ADP [cytosol] -> 3 H+ [cytosol] + H2O [cytosol] + ATP [cytosol]. ATP synthase (four protons for one ATP) (EC 3.6.3.14), encoded by (atpI) and (atpE and atpF and atpB) and (atpH and atpA and atpD and atpG and atpC) or (atpE and atpF and atpB) and (atpH and atpA and atpD and atpG and atpC).
- 2 H+ [cytosol] + 0.5 O2 [cytosol] + Ubiquinol-8 [cytosol] -> 2 H+ [extraorganism] + H2O [cytosol] + Ubiquinone-8 [cytosol]. cytochrome oxidase bd (ubiquinol-8: 2 protons), encoded by (appB and appC) or (cydA and cydB).
- 4 H+ [cytosol] + Ubiquinone-8 [cytosol] + Nicotinamide adenine dinucleotide - reduced [cytosol] -> 3 H+ [extraorganism] + Nicotinamide adenine dinucleotide [cytosol] + Ubiquinol-8 [cytosol]. NADH dehydrogenase (ubiquinone-8 & 3 protons) (EC 1.6.5.3), encoded by nuoE and nuoF and nuoI and nuoB and nuoN and nuoG and nuoA and nuoH and nuoC and nuoM and nuoL and nuoJ and nuoK.
- Nicotinamide adenine dinucleotide phosphate - reduced + Nicotinamide adenine dinucleotide -> Nicotinamide adenine dinucleotide - reduced + Nicotinamide adenine dinucleotide phosphate in the cytosol. NAD transhydrogenase (EC 1.6.1.1, 1.6.1.2, 1.6.1.3), encoded by (pntB and pntA) or (sthA).
- 2 H+ [extraorganism] + Nicotinamide adenine dinucleotide - reduced [cytosol] + Nicotinamide adenine dinucleotide phosphate [cytosol] -> 2 H+ [cytosol] + Nicotinamide adenine dinucleotide phosphate - reduced [cytosol] + Nicotinamide adenine dinucleotide [cytosol]. NAD(P) transhydrogenase (EC 1.6.1.1), encoded by pntB and pntA.
- Fumarate + Ubiquinol-8 -> Ubiquinone-8 + Succinate in the cytosol. fumarate reductase, encoded by frdD and frdA and frdB and frdC.
- Succinate + Ubiquinone-8 -> Fumarate + Ubiquinol-8 in the cytosol. succinate dehydrogenase (irreversible), encoded by sdhD and sdhC and sdhA and sdhB.